One subsystem of Bacillus_subtilis_subsp__subtilis_str__168_SEED_model (cdanielmachado/carveme_paper), a genome-scale metabolic model of Bacillus subtilis: 7 reactions and 13 genes.
The model file names no subsystems; reactions are grouped by the subsystem or pathway that their identifiers have in BiGG, VMH, KEGG or MetaCyc, so a group may be only a fragment of its pathway.

1. 3 Oxopropanoate NAD plus oxidoreductase decarboxylating CoA acetylating, EC 1.2.1.18, 1.2.1.27
   NAD + CoA + 3-Oxopropanoate ⇌ NADH + CO2 + Acetyl-CoA  (cytosol_0)
   Genes: iolA

2. N-Acetyl-beta-alanine amidohydrolase, EC 3.5.1.21
   H2O + N-Acetyl-beta-alanine ⇌ Acetate + beta-Alanine  (cytosol_0)
   Genes: nagA

3. 3 aminopropanal NAD plus oxidoreductase, EC 1.2.1.-, 1.2.1.19, 1.2.1.3
   NADH + 2 H+ + beta-Alanine ⇌ H2O + NAD + 3-Aminopropanal  (cytosol_0)
   Genes: vdhT or dhaS or aldY or aldX or ywdH

4. Pantoate beta alanine ligase AMP forming, EC 6.3.2.1
   ATP + beta-Alanine + Pantoate → PPi + AMP + 2 H+ + PAN  (cytosol_0)
   Genes: panC

5. 3-Hydroxypropionyl-CoA hydro-lyase, EC 4.2.1.116, 4.2.1.17
   3-Hydroxypropanoyl-CoA ⇌ H2O + Acrylyl-CoA  (cytosol_0)
   Genes: fadB or pksI

6. beta alanyl CoA ammonia lyase acryloyl CoA forming, EC 4.3.1.6
   beta-Alanyl-CoA ⇌ NH3 + Acrylyl-CoA  (cytosol_0)
   Genes: argH

7. L aspartate 1 carboxy lyase beta alanine forming, EC 4.1.1.11, 4.1.1.15
   L-Aspartate + H+ → CO2 + beta-Alanine  (cytosol_0)
   Genes: panD or speA

Subsystem: beta-Alanine metabolism